# De Novo Triacylglycerol Biosynthesis TG(16:0/20:1(11Z)/22:1(13Z)) (SMP0017862, PW018737)

Organism: Homo sapiens
Category: Metabolic

## Summary
A triglyceride (TG, triacylglycerol, TAG, or triacylglyceride) is an ester derived from glycerol and three fatty acids. Triglycerides are the main constituents of body fat in humans and other animals, as well as vegetable fat. They are also present in the blood to enable the bidirectional transference of adipose fat and blood glucose from the liver, and are a major component of human skin oils. (Wikipedia) De novo biosynthesis of triglycerides is also known as the phosphatidic acid pathway, and it is mainly associated with the liver and adipose tissue. All membrane-localized enzymes are coloured dark green in the image. First, dihydroxyacetone phosphate (or glycerone phosphate) from glycolysis is used by the cytosolic enzyme glycerol-3-phosphate dehydrogenase [NAD(+)] to synthesize sn-glycerol 3-phosphate. Second, the mitochondrial outer membrane enzyme glycerol-3-phosphate acyltransferase esterifies an acyl-group to the sn-1 position of sn-glycerol 3-phosphate to form 1-acyl-sn-glycerol 3-phosphate (lysophosphatidic acid or LPA). The next three steps are localized to the endoplasmic reticulum membrane. The enzyme 1-acyl-sn-glycerol-3-phosphate acyltransferase converts LPA into phosphatidic acid (1,2-diacyl-sn-glycerol 3-phosphate) by esterifying an acyl-group to the sn-2 position of the glycerol backbone. Next, magnesium-dependent phosphatidate phosphatase catalyzes the conversion of phosphatidic acid into diacylglycerol. Last, the enzyme diacylglycerol O-acyltransferase synthesizes triacylglycerol from diacylglycerol and a fatty acyl-CoA.

## Steps
1. NADH + Dihydroxyacetone phosphate + Hydrogen Ion => NAD + Glycerol 3-phosphate; catalyst: Glycerol-3-phosphate dehydrogenase [NAD(+)], cytoplasmic (GPD1)
2. Palmityl-CoA + Glycerol 3-phosphate => Coenzyme A + LPA(16:0/0:0); catalyst: Glycerol-3-phosphate acyltransferase 1, mitochondrial (GPAM)
3. Gondoyl-CoA + LPA(16:0/0:0) => Coenzyme A + PA(16:0/20:1(11Z)); catalyst: 1-acyl-sn-glycerol-3-phosphate acyltransferase alpha (AGPAT1)
4. Water + PA(16:0/20:1(11Z)) => DG(16:0/20:1(11Z)/0:0) + Phosphate; catalyst: Phosphatidate phosphatase LPIN1 (LPIN1)
5. DG(16:0/20:1(11Z)/0:0) + Erucoyl-CoA => Coenzyme A + TG(16:0/20:1(11Z)/22:1(13Z)); catalyst: Diacylglycerol O-acyltransferase 1 (DGAT1)

## Linked pathways
Glycolysis via Dihydroxyacetone phosphate

## Proteins
Glycerol-3-phosphate acyltransferase 1, mitochondrial (GPAM, Q9HCL2); Glycerol-3-phosphate dehydrogenase [NAD(+)], cytoplasmic (GPD1, P21695); 1-acyl-sn-glycerol-3-phosphate acyltransferase alpha (AGPAT1, Q99943); Diacylglycerol O-acyltransferase 1 (DGAT1, O75907); Phosphatidate phosphatase LPIN1 (LPIN1, Q14693)

## Metabolites
Coenzyme A; DG(16:0/20:1(11Z)/0:0); Dihydroxyacetone phosphate; Erucoyl-CoA; Glycerol 3-phosphate; Gondoyl-CoA; Hydrogen Ion; LPA(16:0/0:0); NAD; NADH; PA(16:0/20:1(11Z)); Palmityl-CoA; Phosphate; TG(16:0/20:1(11Z)/22:1(13Z)); Water

## References
PMID 18238778, PMID 21873652, PMID 16214399, PMID 8944226, PMID 24549054, PMID 7772607, PMID 14702039, PMID 17974005